Genome-scale model of Yarrowia lipolytica W29 (yhong075-sketch/iyali26_gem): genome-scale metabolic model of Yarrowia lipolytica
File E5_coq9_resp_pkg_r132_r2041_forward_20261019.xml in the GitHub repository yhong075-sketch/iyali26_gem.

The model has 2306 reactions, 1875 metabolites and 1051 genes. Metabolites by compartment: cytoplasm 727, mitochondria 286, extracellular 191, peroxisome 128, endoplasmic reticulum 103, endosomal membrane 103, lipid particle 79, Golgi apparatus 64, endosome 49, nucleus 47, mitochondrial membrane 38, vacuole 27, vacuolar membrane 17, Golgi membrane 16.

Subsystems (reactions, genes):
- Exchange: 180, 1
- Transport, extracellular: 160, 157
- Transport, mitochondrion: 116, 27
- Reactions with no subsystem: 114, 53
- Sphingolipid metabolism: 105, 16
- Fatty acid degradation: 95, 20
- Purine metabolism: 86, 58
- Inositol phosphate metabolism: 68, 33
- Pyrimidine metabolism: 64, 30
- Transport, ER membrane: 55, 0
- Transport, peroxisome: 49, 5
- Transport, ER: 48, 0
- Glycerophospholipid metabolism: 45, 30
- Steroid biosynthesis: 41, 21
- Transport, ER to Golgi: 40, 0
- Terpenoid backbone biosynthesis: 34, 9
- Fatty acid elongation: 34, 6
- Fatty acid metabolism: 32, 13
- Glycine, serine and threonine metabolism: 32, 26
- Transport, nucleus: 32, 1
- Arginine and proline metabolism: 31, 36
- Transport, vacuole: 29, 17
- Cysteine and methionine metabolism: 28, 29
- Glycerolipid metabolism: 28, 37
- Transport, lipid particle: 28, 0
- Phenylalanine, tyrosine and tryptophan biosynthesis: 26, 20
- Glycolysis/Gluconeogenesis: 26, 29
- Aminoacyl-tRNA biosynthesis: 26, 27
- Valine, leucine and isoleucine biosynthesis: 24, 13
- Transport, envelope: 24, 1
- Transport, ER membrane to lipid particle: 24, 0
- Nicotinate and nicotinamide metabolism: 19, 16
- Valine, leucine and isoleucine degradation: 19, 16
- Fatty acid biosynthesis: 17, 9
- Citrate cycle (TCA cycle): 17, 23
- Model specific: 16, 0
- Fatty Acid Biosynthesis: 16, 6
- Starch and sucrose metabolism: 15, 25
- Tryptophan metabolism: 15, 14
- Pyruvate metabolism: 14, 20
- Alanine, aspartate and glutamate metabolism: 14, 12
- One carbon pool by folate: 14, 10
- Pentose and glucuronate interconversions: 14, 16
- Glyoxylate and dicarboxylate metabolism: 14, 18
- Amino sugar and nucleotide sugar metabolism: 14, 20
- Folate biosynthesis: 13, 9
- Porphyrin and chlorophyll metabolism: 13, 14
- Pentose phosphate pathway: 13, 13
- Pantothenate and CoA biosynthesis: 12, 10
- Fructose and mannose metabolism: 12, 11
- Alkane metabolism: 12, 17
- Riboflavin metabolism: 11, 15
- Propanoate metabolism: 11, 10
- N-Glycan biosynthesis: 11, 20
- Glutathione metabolism: 11, 11
- Transport, ER membrane to cell envelope: 11, 0
- Histidine metabolism: 10, 8
- Oxidative phosphorylation: 10, 67
- Lysine biosynthesis: 9, 10
- Ubiquinone and other terpenoid-quinone biosynthesis: 9, 8
- Thiamine metabolism: 9, 10
- Transport, mitochondrial membrane: 9, 0
- Vitamin B6 metabolism: 8, 6
- Transport, Golgi membrane: 8, 1
- Sulfur metabolism: 7, 8
- Glycosylphosphatidylinositol (GPI)-anchor biosynthesis: 7, 9
- beta-Alanine metabolism: 7, 11
- Transport, vacuolar membrane: 7, 0
- Transport, ER membrane to vacuolar membrane: 7, 0
- Tyrosine metabolism: 7, 10
- Arachidonic acid metabolism: 6, 1
- Transport, mitochondrion to mitochondrial membrane: 6, 0
- Butanoate metabolism: 5, 3
- Galactose metabolism: 5, 4
- Synthesis and degradation of ketone bodies: 5, 3
- Phenylalanine metabolism: 5, 10
- Transport, Golgi: 5, 0
- Transport, ER membrane to Golgi membrane: 5, 0
- Amino acid metabolism: 5, 0
- Biotin metabolism: 4, 4
- Transport, golgi: 4, 3
- Nitrogen metabolism: 4, 1
- Transport, ER to ER membrane: 4, 0
- Transport, ER membrane to mitochondrial membrane: 4, 0
- Methane metabolism: 3, 14
- Thioredoxin: 3, 5
- Exchange and demand reactions: 3, 0
- Lysine degradation: 3, 3
- Transport,: 3, 0
- Dicarboxylic acid biosynthesis (C10DCA): 3, 7
- Dicarboxylic acid biosynthesis (C12DCA): 3, 8
- Dicarboxylic acid biosynthesis (C16DCA): 3, 7
- ATPase: 2, 14
- Fatty acid desaturation: 2, 1
- Transport, vacuolar: 2, 3
- Transport, Extracellular: 2, 1
- Other Amino Acid Metabolism: 2, 2
- Tyrosine Tryptophan and Phenylalanine Metabolism: 2, 1
- Transport, Peroxisomal: 2, 0
- Transport: 2, 0
- Maintenance: 1, 1
- Diphtamide biosynthesis: 1, 1
- C5-branched dibasic acid metabolism: 1, 2
- Cysteine and methionine metabolism, one carbon pool by folate: 1, 1
- Carbon metabolism: 1, 1
- Taurine and hypotaurine metabolism: 1, 1
- Polyprenyl biosynthesis: 1, 1
- Transport, ER membrane to nucleus: 1, 0
- Carbohydrate metabolism: 1, 0
- Transport, Endoplasmic reticulum: 1, 0
- Nitrogen Metabolism: 1, 2
- Pyruvate Metabolism: 1, 1
- D-Limonene synthase: 1, 0

Biomass reaction yeast 5 biomass pseudoreaction: 0.00180976 H2O + 8.179e-06 L-glutamate + 1.52593e-06 L-methionine + 1.55645e-06 AMP + 1.09562e-07 dAMP + 1.55645e-06 GMP + 1.52593e-06 CMP + 1.08952e-05 L-alanine + 8.179e-06 L-glutamine + 0.00180976 ATP + 2.04475e-06 UMP + 5.24921e-06 L-aspartate + 9.91857e-06 L-glycine + 7.14137e-07 trehalose + 4.15054e-06 L-arginine + 5.24921e-06 L-asparagine + 7.75174e-06 L-serine + 1.30925e-06 L-cysteine + 7.41604e-08 dCMP + 7.41604e-08 dGMP + 1.09562e-07 dTMP + 1.58392e-05 glycogen + 2.2889e-06 L-histidine + 5.24921e-06 L-isoleucine + 3.93691e-06 L-proline + 6.01218e-06 L-threonine + 8.54523e-07 L-tryptophan + 7.62967e-06 L-leucine + 7.29396e-06 L-lysine + 3.47913e-06 L-phenylalanine + 2.74668e-08 riboflavin + 6.10373e-07 sulphate + 2.94505e-06 L-tyrosine + 7.8433e-06 L-valine + 3.47913e-05 (1-3)-beta-D-glucan + 2.50558e-05 mannan + 3.05187e-05 lipid => 0.00179145 H+_p+1 + 0.00180976 phosphate + 0.00180976 ADP + 3.05187e-05 biomass

Biomass reaction yeast 6 biomass pseudoreaction: 1.1348 (1-6)-beta-D-glucan [endosome] + 59.276 H2O [cytoplasm] + 0.046 AMP [cytoplasm] + 0.0036 dAMP [cytoplasm] + 0.046 GMP [cytoplasm] + 0.0447 CMP [cytoplasm] + 59.276 ATP [cytoplasm] + 0.0599 UMP [cytoplasm] + 0.4588 Ala-tRNA(Ala) [cytoplasm] + 0.0234 trehalose [cytoplasm] + 0.1607 Arg-tRNA(Arg) [cytoplasm] + 0.1017 Asn-tRNA(Asn) [cytoplasm] + 0.2975 Asp-tRNA(Asp) [cytoplasm] + 0.0066 Cys-tRNA(Cys) [cytoplasm] + 0.0024 dCMP [cytoplasm] + 0.0024 dGMP [cytoplasm] + 0.0036 dTMP [cytoplasm] + 0.5185 glycogen [cytoplasm] + 0.1054 Gln-tRNA(Gln) [cytoplasm] + 0.3018 Glu-tRNA(Glu) [cytoplasm] + 0.2904 Gly-tRNA(Gly) [cytoplasm] + 0.0663 His-tRNA(His) [cytoplasm] + 0.1927 Ile-tRNA(Ile) [cytoplasm] + 0.2964 Leu-tRNA(Leu) [cytoplasm] + 0.2862 Lys-tRNA(Lys) [cytoplasm] + 0.0507 Met-tRNA(Met) [cytoplasm] + 0.1339 Phe-tRNA(Phe) [cytoplasm] + 0.1647 Pro-tRNA(Pro) [cytoplasm] + 0.00099 riboflavin [cytoplasm] + 0.1854 Ser-tRNA(Ser) [cytoplasm] + 0.02 sulphate [cytoplasm] + 0.1914 Thr-tRNA(Thr) [cytoplasm] + 0.0284 Trp-tRNA(Trp) [cytoplasm] + 0.102 Tyr-tRNA(Tyr) [cytoplasm] + 0.2646 Val-tRNA(Val) [cytoplasm] + 1.1348 (1-3)-beta-D-glucan [cytoplasm] + 0.8079 mannan [cytoplasm] + lipid [cytoplasm] => 59.305 H+_p+1 [cytoplasm] + 58.7 phosphate [cytoplasm] + 59.276 ADP [cytoplasm] + 0.4588 tRNA(Ala) [cytoplasm] + 0.1607 tRNA(Arg) [cytoplasm] + 0.1017 tRNA(Asn) [cytoplasm] + 0.2975 tRNA(Asp) [cytoplasm] + 0.0066 tRNA(Cys) [cytoplasm] + 0.1054 tRNA(Gln) [cytoplasm] + 0.3018 tRNA(Glu) [cytoplasm] + 0.2904 tRNA(Gly) [cytoplasm] + 0.0663 tRNA(His) [cytoplasm] + 0.1927 tRNA(Ile) [cytoplasm] + 0.2964 tRNA(Leu) [cytoplasm] + 0.2862 tRNA(Lys) [cytoplasm] + 0.0507 tRNA(Met) [cytoplasm] + 0.1339 tRNA(Phe) [cytoplasm] + 0.1647 tRNA(Pro) [cytoplasm] + 0.1854 tRNA(Ser) [cytoplasm] + 0.1914 tRNA(Thr) [cytoplasm] + 0.0284 tRNA(Trp) [cytoplasm] + 0.102 tRNA(Tyr) [cytoplasm] + 0.2646 tRNA(Val) [cytoplasm] + biomass [cytoplasm]